One subsystem of AGORA2 Salmonella enterica subsp enterica serovar Enteritidis str CDC 2010K 1811, a genome-scale metabolic model of Salmonella enterica subsp enterica serovar Enteritidis str CDC 2010K 1811, version 2.01: 13 reactions and 13 genes.

1. 3,4-Dihydroxy-2-butanone-4-phosphate synthase, EC 4.1.99.12
   D-ribulose 5-phosphate(2-) => 3,4-dihydroxy-2-butanone 4-phosphate + Formate + H+  (cytosol)
   Genes: 886722.3.3609_6.peg
   MetaNetX MNXR26412

2. riboflavin synthase, EC 2.5.1.9
   4-(1-D-Ribitylamino)-5-aminouracil + 3,4-dihydroxy-2-butanone 4-phosphate => 6,7-Dimethyl-8-(1-D-ribityl)lumazine + 2 H2O + phosphate  (cytosol)
   Genes: 886722.3.1636_8.peg
   MetaNetX MNXR82301

3. riboflavin synthase, EC 2.5.1.9
   2 6,7-Dimethyl-8-(1-D-ribityl)lumazine => 4-(1-D-Ribitylamino)-5-aminouracil + Riboflavin  (cytosol)
   Genes: 886722.3.4377_10.peg
   MetaNetX MNXR84099

4. Riboflavin Kinase, EC 2.7.1.26
   ATP + Riboflavin => ADP + FMN + H+  (cytosol)
   Genes: 886722.3.583_19_17.peg
   KEGG R00549; MetaNetX MNXR103429

5. FMN Adenylyltransferase, EC 2.7.7.2
   ATP + FMN + H+ => FAD + Diphosphate  (cytosol)
   Genes: 886722.3.583_19_17.peg
   Rhea 17240; KEGG R00161; MetaNetX MNXR95501

6. diaminohydroxyphosphoribosylaminopryrimidine deaminase (25drapp), EC 3.5.4.26
   2,5-Diamino-6-(ribosylamino)-4-(3H)-pyrimidinone 5-phosphate + H2O + H+ => 5-Amino-6-(5-phosphoribosylamino)uracil + Ammonium  (cytosol)
   Genes: 886722.3.1637_2_5.peg

7. 5-amino-6-(5-phosphoribosylamino)uracil reductase, EC 1.1.1.193
   5-Amino-6-(5-phosphoribosylamino)uracil + H+ + NADPH => 5-Amino-6-(5-phosphoribitylamino)uracil + NADP+  (cytosol)
   Genes: 886722.3.1637_2_5.peg
   MetaNetX MNXR745

8. pyrimidine phosphatase, EC 3.1.3.-
   5-Amino-6-(5-phosphoribitylamino)uracil + H2O => 4-(1-D-Ribitylamino)-5-aminouracil + phosphate  (cytosol)
   MetaNetX MNXR4352

9. Ferroxidase, EC 1.16.3.1
   4 Fe2+ + 4 H+ + O2 => 4 Fe3+ + 2 H2O  (cytosol)
   Genes: SEEE1811_RS42315
   MetaNetX MNXR2250

10. GTP cyclohydrolase II, EC 3.5.4.25
   GTP + 3 H2O => 2,5-Diamino-6-hydroxy-4-(5-phosphoribosylamino)-pyrimidine + Formate + 2 H+ + Diphosphate  (cytosol)
   Genes: 886722.3.4701.peg
   MetaNetX MNXR2835

11. diaminohydroxyphosphoribosylaminopyrimidine deaminase, EC 3.5.4.26
   2,5-Diamino-6-hydroxy-4-(5-phosphoribosylamino)-pyrimidine + H2O + H+ => 5-Amino-6-(5-phosphoribosylamino)uracil + Ammonium  (cytosol)
   Genes: SEEE1811_RS31925 and SEEE1811_RS31925
   MetaNetX MNXR82287

12. GTP diphosphokinase, EC 2.7.6.5
   ATP + GTP => AMP + Guanosine 3-diphosphate 5-triphosphate + H+  (cytosol)
   Genes: SEEE1811_RS33115 or SEEE1811_RS25105
   MetaNetX MNXR69192

13. 5-Nucleotidase (dTMP), EC 3.1.3.35, 3.1.3.5, 3.1.3.89
   H2O + NMN => phosphate + N-Ribosylnicotinamide  (cytosol)
   Genes: (SEEE1811_RS27115 or SEEE1811_RS43195) or SEEE1811_RS29615
   MetaNetX MNXR15016

Subsystem: Vitamin B2 metabolism